A KEGG organism pathway
Organism: Selenomonas sp. TAMA-11512 (Prokaryotes > Bacteria > other Bacillota > Selenomonas)
Projected from a reference pathway through KEGG orthologs, so not all of it need apply to this organism.
Only part of this genome's gene assignments is listed here.

Reaction sequence 1
(1) L-Glutamate => N-Acetyl-L-glutamate. Acetyl-CoA + L-Glutamate <=> CoA + N-Acetyl-L-glutamate (R00259, EC 2.3.1.1). Catalysed by amino-acid N-acetyltransferase: TAMA11512_12260; glutamate N-acetyltransferase / amino-acid N-acetyltransferase: argJ (TAMA11512_09590).
(2) N-Acetyl-L-glutamate => N-Acetyl-L-glutamate 5-phosphate. ATP + N-Acetyl-L-glutamate <=> ADP + N-Acetyl-L-glutamate 5-phosphate (R02649, EC 2.7.2.8). Catalysed by acetylglutamate kinase: argB (TAMA11512_09600).
(3) N-Acetyl-L-glutamate 5-phosphate => N-Acetyl-L-glutamate 5-semialdehyde. N-Acetyl-L-glutamate 5-semialdehyde + Orthophosphate + NADP+ <=> N-Acetyl-L-glutamate 5-phosphate + NADPH + H+ (R03443, EC 1.2.1.38). Catalysed by N-acetyl-gamma-glutamyl-phosphate reductase: argC (TAMA11512_09580).
(4) N-Acetyl-L-glutamate 5-semialdehyde => N-Acetylornithine. N-Acetylornithine + 2-Oxoglutarate <=> N-Acetyl-L-glutamate 5-semialdehyde + L-Glutamate (R02283, EC 2.6.1.11). Catalysed by acetylornithine/N-succinyldiaminopimelate aminotransferase: TAMA11512_09610.
(5) N-Acetylornithine <=> L-Ornithine. N-Acetylornithine + L-Glutamate <=> L-Ornithine + N-Acetyl-L-glutamate (R02282, EC 2.3.1.35). Catalysed by glutamate N-acetyltransferase / amino-acid N-acetyltransferase: argJ.

Reaction sequence 2
(1) Carbamoyl phosphate + L-Ornithine => L-Citrulline. Carbamoyl phosphate + L-Ornithine <=> Orthophosphate + L-Citrulline (R01398, EC 2.1.3.3). Catalysed by ornithine carbamoyltransferase: argF (TAMA11512_09620).
(2) L-Citrulline + L-Aspartate => N-(L-Arginino)succinate. ATP + L-Citrulline + L-Aspartate <=> AMP + Diphosphate + N-(L-Arginino)succinate (R01954, EC 6.3.4.5). Catalysed by argininosuccinate synthase: TAMA11512_09630.
(3) N-(L-Arginino)succinate => L-Arginine + Fumarate. N-(L-Arginino)succinate <=> Fumarate + L-Arginine (R01086, EC 4.3.2.1). Catalysed by argininosuccinate lyase: argH_1 (TAMA11512_09640), argH_2 (TAMA11512_11600).

Reaction sequence 3 (genes listed for only part of it)
(1) Ammonia => L-Glutamine. ATP + L-Glutamate + Ammonia <=> ADP + Orthophosphate + L-Glutamine (R00253, EC 6.3.1.2). Catalysed by glutamine synthetase: TAMA11512_21180.
(2) L-Glutamine => Carbamoyl phosphate. 2 ATP + L-Glutamine + HCO3- + H2O <=> 2 ADP + Orthophosphate + L-Glutamate + Carbamoyl phosphate (R00575, EC 6.3.5.5). Catalysed by carbamoyl-phosphate synthase large subunit: TAMA11512_03000, carB (TAMA11512_14610); carbamoyl-phosphate synthase small subunit: TAMA11512_14620.
(3) Carbamoyl phosphate => L-Citrulline. Reaction R01398 (argF), as in step 1 of reaction sequence 2.
(4) L-Citrulline => N-(L-Arginino)succinate. Reaction R01954 (TAMA11512_09630), as in step 2 of reaction sequence 2.
(5) N-(L-Arginino)succinate => L-Arginine. Reaction R01086 (argH_1, argH_2), as in step 3 of reaction sequence 2.
(6) L-Arginine => CO2 + Ammonia. Reaction R13308.

Further reactions
Ammonia <=> Carbamoyl phosphate. ATP + Ammonia + HCO3- <=> ADP + Carbamoyl phosphate + H2O (R00150, EC 2.7.2.2). Catalysed by carbamate kinase: arcC (TAMA11512_01960).
L-Glutamate <=> Ammonia. L-Glutamate + NADP+ + H2O <=> 2-Oxoglutarate + Ammonia + NADPH + H+ (R00248, EC 1.4.1.4). Catalysed by glutamate dehydrogenase (NADP+): gdhA (TAMA11512_03440).
L-Glutamine => Ammonia. L-Glutamine + H2O <=> L-Glutamate + Ammonia (R00256, EC 6.3.5.5). Catalysed by carbamoyl-phosphate synthase large subunit: TAMA11512_03000, carB; carbamoyl-phosphate synthase small subunit: TAMA11512_14620.
2-Oxoglutarate => L-Glutamate. L-Aspartate + 2-Oxoglutarate <=> Oxaloacetate + L-Glutamate (R00355, EC 2.6.1.1). Catalysed by aspartate aminotransferase: TAMA11512_11390.

This pathway is Arginine biosynthesis - Selenomonas sp. TAMA-11512.
KEGG pathway selm00220
Class: Metabolism > Amino acid metabolism

Modules complete in this genome
Ornithine biosynthesis, glutamate => ornithine (M00028)
Arginine biosynthesis, ornithine => arginine (M00844)
